One subsystem of 946_or_mb1_mdr_rdr_dp_mb2_lib_bz_fix (JorgeAEP/JorgeEspejel_MasterThesis), a genome-scale metabolic model of an organism or community that the file does not name: 9 reactions and 8 genes.
The model file names no subsystems; reactions are grouped by the subsystem or pathway that their identifiers have in BiGG, VMH, KEGG or MetaCyc, so a group may be only a fragment of its pathway.

1. 4 hydroxyphenylacetate 3 monooxygenase FADH2, EC 1.14.14.9
   FADH2 + O2 + 4 Hydroxyphenylacetic acid C8H8O3 => FAD + H2O + 3-4-Dihydroxyphenylacetate  (cytosol)

2. 3 4 dihydroxyphenylacetate 2 3 dioxygenase, EC 1.13.11.15
   3-4-Dihydroxyphenylacetate + O2 => 2-Hydroxy-5-carboxymethylmuconate-Semialdehyde + H+  (cytosol)
   Genes: DJGOON_02049

3. 4 carboxy 2 hydroxymuconate 6 semialdehyde dehydrogenase, EC 1.1.1.312, 1.2.1.60
   2-Hydroxy-5-carboxymethylmuconate-Semialdehyde + H2O + NAD+ => 5-Carboxymethyl-2-hydroxymuconate + 2 H+ + NADH  (cytosol)
   Genes: DJGOON_02050

4. 5 carboxymethyl 2 hydroxymuconate delta isomerase, EC 5.3.3.10
   5-Carboxymethyl-2-hydroxymuconate => 5-Carboxy-2-oxohept-3-enedioate  (cytosol)
   Genes: DJGOON_02048

5. 5 carboxy 2 oxohept 3 enedioate decarboxylation
   5-Carboxy-2-oxohept-3-enedioate + H+ => 2-Hydroxyhepta-2-4-dienedioate + CO2  (cytosol)
   Genes: DJGOON_00720 or DJGOON_02052 or DJGOON_02499

6. 2hh24dd hydratase
   2-Hydroxyhepta-2-4-dienedioate + H2O => 4-Hydroxy-2-ketopimelate  (cytosol)
   Genes: DJGOON_02047

7. 4h2kpi Lyase, EC 4.1.2.52
   4-Hydroxy-2-ketopimelate => Pyruvate + Succinic semialdehyde  (cytosol)
   Genes: DJGOON_02046

8. 4 hydroxyphenylacetate 3 monooxygenase nadh, EC 1.14.14.9
   4-Hydroxyphenylacetate + H+ + NADH + O2 => 3-4-Dihydroxyphenylacetate + H2O + NAD+  (cytosol)

9. 3 4 dihydroxyphenylacetate 2 3 dioxygenase, EC 1.13.11.15
   3-4-Dihydroxyphenylacetate + O2 => 2-Hydroxy-5-carboxymethylmuconate-Semialdehyde + H+  (cytosol)
   Genes: DJGOON_02049

Subsystem: 4 hydroxyphenylacetate catabolism